Phosphatidylcholine Biosynthesis PC(18:1(9Z)/18:0) (SMP0130984, PW132652)

Organism: Mus musculus
Category: Metabolite Pathway / Metabolic
Propagated by homology from PW015295

Reactions among these elements
1. Ethanolamine + Adenosine triphosphate => O-Phosphoethanolamine + Adenosine diphosphate + Hydrogen Ion; enzyme: Choline/ethanolamine kinase (Chka)
2. Cytidine triphosphate + O-Phosphoethanolamine => Pyrophosphate + CDP-ethanolamine; enzyme: Ethanolamine-phosphate cytidylyltransferase (Pcyt2)
3. CDP-ethanolamine + DG(18:1(9Z)/18:0/0:0) => Cytidine monophosphate + PE(18:1(9Z)/18:0); enzyme: Choline/ethanolaminephosphotransferase
4. S-Adenosylmethionine + PE(18:1(9Z)/18:0) => S-Adenosylhomocysteine + PE-NMe(18:1(9Z)/18:0); enzyme: Phosphatidylethanolamine N-methyltransferase
5. PE-NMe(18:1(9Z)/18:0) + S-Adenosylmethionine => PE-NMe2(18:1(9Z)/18:0) + S-Adenosylhomocysteine; enzyme: Phosphatidylethanolamine N-methyltransferase
6. S-Adenosylmethionine + PE-NMe2(18:1(9Z)/18:0) => S-Adenosylhomocysteine + PC(18:1(9Z)/18:0); enzyme: Phosphatidylethanolamine N-methyltransferase
7. Choline + Adenosine triphosphate => Phosphorylcholine + Adenosine diphosphate; enzyme: Choline/ethanolamine kinase (Chka)
8. Phosphorylcholine + Cytidine triphosphate + Hydrogen Ion => CDP-Choline + Pyrophosphate; enzyme: Choline-phosphate cytidylyltransferase (Pcyt1a)
9. CDP-Choline + DG(18:1(9Z)/18:0/0:0) => Cytidine monophosphate + Hydrogen Ion + PC(18:1(9Z)/18:0); enzyme: Choline/ethanolaminephosphotransferase
10. PS(18:1(9Z)/18:0) => PE(18:1(9Z)/18:0) + Carbon dioxide; enzyme: Phosphatidylserine decarboxylase

Proteins
Ethanolamine-phosphate cytidylyltransferase (Pcyt2, Q922E4); Phosphatidylethanolamine N-methyltransferase (Pemt, Q61907); Phosphatidylethanolamine N-methyltransferase (Pemt, Q8R0I1); Choline-phosphate cytidylyltransferase; Choline/ethanolamine kinase; Choline/EthanolaminePhosphoTransferase

Genes in the diagram
Chka, Cept1

Metabolites
Adenosine diphosphate; Adenosine triphosphate; Carbon dioxide; CDP-Choline; CDP-ethanolamine; Choline; Cytidine monophosphate; Cytidine triphosphate; DG(18:1(9Z)/18:0/0:0); Ethanolamine; Hydrogen Ion; O-Phosphoethanolamine; PC(18:1(9Z)/18:0); PE(18:1(9Z)/18:0); PE-NMe(18:1(9Z)/18:0); PE-NMe2(18:1(9Z)/18:0); Phosphorylcholine; PS(18:1(9Z)/18:0); Pyrophosphate; S-Adenosylhomocysteine; S-Adenosylmethionine

Summary
Phosphatidylcholines (PC) are a class of phospholipids that incorporate a phosphocholine headgroup into a diacylglycerol backbone. They are the most abundant phospholipid in eukaryotic cell membranes and has both structural and signalling roles. In eukaryotes, there exist two phosphatidylcholine biosynthesis pathways: the Kennedy pathway and the methylation pathway. The Kennedy pathway begins with the direct phosphorylation of free choline into phosphocholine followed by conversion into CDP-choline and subsequently phosphatidylcholine. It is the major synthesis route in animals. The methylation pathway involves the 3 successive methylations of phosphatidylethanolamine to form phosphatidylcholine. The first reaction of the Kennedy pathway involves the cytosol-localized enzyme choline/ethanolamine kinase catalyzing the conversion of choline into phosphocholine. Second, choline-phosphate cytidylyltransferase, localized to the endoplasmic reticulum membrane, catalyzes the conversion of phosphocholine to CDP-choline. Last, choline/ethanolaminephosphotransferase catalyzes phosphatidylcholine biosynthesis from CDP-choline. It requires either magnesium or manganese ions as cofactors. A parallel Kennedy pathway forms phosphatidylethanolamine from ethanolamine - the only difference being a different enzyme, ethanolamine-phosphate cytidylyltransferase, catalyzing the second step. Phosphatidylethanolamine is also synthesized from phosphatidylserine in the mitochondrial membrane by phosphatidylserine decarboxylase. Phosphatidylethanolamine funnels into the methylation pathway in which phosphatidylethanolamine N-methyltransferase (PEMT) then catalyzes three sequential N-methylation steps to convert phosphatidylethanolamine to phosphatidylcholine. PEMT uses S-adenosyl-L-methionine as a methyl donor.

References
PMID 8307580, PMID 7918629, PMID 9148929, PMID 15489334, PMID 21183079, PMID 9714798, PMID 10706593, PMID 19468303